GCF_964250005.1 (pascalaldo/bigg_models_data): Carbohydrates and related molecules
Organism: an organism or community that the file does not name
8 reactions and 6 genes.
The model file names no subsystems; reactions are grouped by the subsystem or pathway that their identifiers have in BiGG, VMH, KEGG or MetaCyc, so a group may be only a fragment of its pathway.

1. Beta glucosidase  cellobiose (BG_CELLB), EC 3.2.1.21, 3.2.1.74
   Cellobiose + H2O → 2 D-Glucose  (extracellular space)
   Genes: CLOINNGCF_964250005_03430 or CLOINNGCF_964250005_04570

2. Beta glucosidase  methyl alpha D glucoside (BG_MADG), EC 3.2.1.21
   H2O + Alpha Methyl D glucoside → D-Glucose + Methanol  (extracellular space)
   Genes: CLOINNGCF_964250005_04570

3. Beta glucosidase (BG_MBDG), EC 3.2.1.21
   H2O + Beta Methylglucoside → D-Glucose + Methanol  (extracellular space)
   Genes: CLOINNGCF_964250005_04570

4. Glyoxalate carboligase (GLXCBL), EC 4.1.1.47
   2 Glyoxylate + H+ → 2 Hydroxy 3 oxopropanoate + CO2  (cytosol)

5. 2 hydroxy 3 oxopropionate reductase  NAD (HOXPRx), EC 1.1.1.60
   (R)-Glycerate + Nicotinamide adenine dinucleotide ⇌ 2 Hydroxy 3 oxopropanoate + H+ + Nicotinamide adenine dinucleotide - reduced  (cytosol)
   Genes: CLOINNGCF_964250005_17475

6. Inositol catabolic reactions  lumped (INSCR)
   2-Inosose + ATP → ADP + Dihydroxyacetone phosphate + 2 H+ + Malonate semialdehyde  (cytosol)
   Genes: CLOINNGCF_964250005_09270

7. B phosphoglucomutase (PGMT_B), EC 5.4.2.6
   Beta D glucose 6 phosphate ⇌ Beta D Glucose 1 phosphate  (cytosol)
   Genes: CLOINNGCF_964250005_04540

8. Salicin 6 phosphate glucohydrolase (S6PG), EC 3.2.1.86
   H2O + Salicin 6-phosphate → 2 Hydroxymethyl phenol + D-Glucose 6-phosphate  (cytosol)
   Genes: CLOINNGCF_964250005_04570 or CLOINNGCF_964250005_05940 or (CLOINNGCF_964250005_04570 and CLOINNGCF_964250005_05940)

Genes: CLOINNGCF_964250005_03430, CLOINNGCF_964250005_04570, CLOINNGCF_964250005_17475, CLOINNGCF_964250005_09270, CLOINNGCF_964250005_04540, CLOINNGCF_964250005_05940